Exchange/demand reaction in an organism or community that the file does not name
Subsystem of Pseudomonas_E_sp_S8_bc07_testmultiplegenomes (TheMEMOLab/SalmonMicrobialGenomeAtlas_SMGA), a genome-scale metabolic model of an organism or community that the file does not name. It holds 137 reactions and 125 genes.

- ATP + H2O -> ADP + H+ + phosphate in the cytosol. Demand for ATP, Cytosolic, no gene assigned.
- -> DNA replication in the cytosol. DNA replication, encoded by Pseudomonas_E_sp._S8_bc07__testmultiplegenomes.RAST.CDS.582 or (Pseudomonas_E_sp._S8_bc07__testmultiplegenomes.RAST.CDS.2763 and Pseudomonas_E_sp._S8_bc07__testmultiplegenomes.RAST.CDS.2762 and (Pseudomonas_E_sp._S8_bc07__testmultiplegenomes.RAST.CDS.3197 or Pseudomonas_E_sp._S8_bc07__testmultiplegenomes.RAST.CDS.3196) and Pseudomonas_E_sp._S8_bc07__testmultiplegenomes.RAST.CDS.6573 and Pseudomonas_E_sp._S8_bc07__testmultiplegenomes.RAST.CDS.4463 and (Pseudomonas_E_sp._S8_bc07__testmultiplegenomes.RAST.CDS.2370 or Pseudomonas_E_sp._S8_bc07__testmultiplegenomes.RAST.CDS.2371 or Pseudomonas_E_sp._S8_bc07__testmultiplegenomes.RAST.CDS.2369 or Pseudomonas_E_sp._S8_bc07__testmultiplegenomes.RAST.CDS.2368 or Pseudomonas_E_sp._S8_bc07__testmultiplegenomes.RAST.CDS.2372) and Pseudomonas_E_sp._S8_bc07__testmultiplegenomes.RAST.CDS.4462 and Pseudomonas_E_sp._S8_bc07__testmultiplegenomes.RAST.CDS.4460 and Pseudomonas_E_sp._S8_bc07__testmultiplegenomes.RAST.CDS.5273 and Pseudomonas_E_sp._S8_bc07__testmultiplegenomes.RAST.CDS.2362 and Pseudomonas_E_sp._S8_bc07__testmultiplegenomes.RAST.CDS.6820 and Pseudomonas_E_sp._S8_bc07__testmultiplegenomes.RAST.CDS.4025 and Pseudomonas_E_sp._S8_bc07__testmultiplegenomes.RAST.CDS.6472 and Pseudomonas_E_sp._S8_bc07__testmultiplegenomes.RAST.CDS.5375) or (Pseudomonas_E_sp._S8_bc07__testmultiplegenomes.RAST.CDS.127 or Pseudomonas_E_sp._S8_bc07__testmultiplegenomes.RAST.CDS.129 or Pseudomonas_E_sp._S8_bc07__testmultiplegenomes.RAST.CDS.128 or Pseudomonas_E_sp._S8_bc07__testmultiplegenomes.RAST.CDS.125 or Pseudomonas_E_sp._S8_bc07__testmultiplegenomes.RAST.CDS.126) or Pseudomonas_E_sp._S8_bc07__testmultiplegenomes.RAST.CDS.3345 or Pseudomonas_E_sp._S8_bc07__testmultiplegenomes.RAST.CDS.5157.
- -> Protein biosynthesis in the cytosol. Protein biosynthesis, encoded by (Pseudomonas_E_sp._S8_bc07__testmultiplegenomes.RAST.CDS.5232 and Pseudomonas_E_sp._S8_bc07__testmultiplegenomes.RAST.CDS.3310 and Pseudomonas_E_sp._S8_bc07__testmultiplegenomes.RAST.CDS.4024 and Pseudomonas_E_sp._S8_bc07__testmultiplegenomes.RAST.CDS.5259 and Pseudomonas_E_sp._S8_bc07__testmultiplegenomes.RAST.CDS.2261 and Pseudomonas_E_sp._S8_bc07__testmultiplegenomes.RAST.CDS.6049 and Pseudomonas_E_sp._S8_bc07__testmultiplegenomes.RAST.CDS.4424 and Pseudomonas_E_sp._S8_bc07__testmultiplegenomes.RAST.CDS.4729 and Pseudomonas_E_sp._S8_bc07__testmultiplegenomes.RAST.CDS.3521 and Pseudomonas_E_sp._S8_bc07__testmultiplegenomes.RAST.CDS.5263 and Pseudomonas_E_sp._S8_bc07__testmultiplegenomes.RAST.CDS.5246 and Pseudomonas_E_sp._S8_bc07__testmultiplegenomes.RAST.CDS.3850 and Pseudomonas_E_sp._S8_bc07__testmultiplegenomes.RAST.CDS.5247 and Pseudomonas_E_sp._S8_bc07__testmultiplegenomes.RAST.CDS.5253 and Pseudomonas_E_sp._S8_bc07__testmultiplegenomes.RAST.CDS.5500 and (Pseudomonas_E_sp._S8_bc07__testmultiplegenomes.RAST.CDS.334 or Pseudomonas_E_sp._S8_bc07__testmultiplegenomes.RAST.CDS.333) and Pseudomonas_E_sp._S8_bc07__testmultiplegenomes.RAST.CDS.5935 and Pseudomonas_E_sp._S8_bc07__testmultiplegenomes.RAST.CDS.6463 and Pseudomonas_E_sp._S8_bc07__testmultiplegenomes.RAST.CDS.5236 and Pseudomonas_E_sp._S8_bc07__testmultiplegenomes.RAST.CDS.5241 and Pseudomonas_E_sp._S8_bc07__testmultiplegenomes.RAST.CDS.3582 and Pseudomonas_E_sp._S8_bc07__testmultiplegenomes.RAST.CDS.5251 and (Pseudomonas_E_sp._S8_bc07__testmultiplegenomes.RAST.CDS.5249 or Pseudomonas_E_sp._S8_bc07__testmultiplegenomes.RAST.CDS.5250) and Pseudomonas_E_sp._S8_bc07__testmultiplegenomes.RAST.CDS.5244 and Pseudomonas_E_sp._S8_bc07__testmultiplegenomes.RAST.CDS.5497 and Pseudomonas_E_sp._S8_bc07__testmultiplegenomes.RAST.CDS.5265 and Pseudomonas_E_sp._S8_bc07__testmultiplegenomes.RAST.CDS.5680 and (Pseudomonas_E_sp._S8_bc07__testmultiplegenomes.RAST.CDS.3523 or Pseudomonas_E_sp._S8_bc07__testmultiplegenomes.RAST.CDS.3524) and Pseudomonas_E_sp._S8_bc07__testmultiplegenomes.RAST.CDS.3851 and Pseudomonas_E_sp._S8_bc07__testmultiplegenomes.RAST.CDS.5243 and Pseudomonas_E_sp._S8_bc07__testmultiplegenomes.RAST.CDS.4728 and Pseudomonas_E_sp._S8_bc07__testmultiplegenomes.RAST.CDS.5237 and Pseudomonas_E_sp._S8_bc07__testmultiplegenomes.RAST.CDS.2127 and Pseudomonas_E_sp._S8_bc07__testmultiplegenomes.RAST.CDS.2125 and Pseudomonas_E_sp._S8_bc07__testmultiplegenomes.RAST.CDS.5231 and Pseudomonas_E_sp._S8_bc07__testmultiplegenomes.RAST.CDS.3263 and Pseudomonas_E_sp._S8_bc07__testmultiplegenomes.RAST.CDS.5248 and Pseudomonas_E_sp._S8_bc07__testmultiplegenomes.RAST.CDS.6214 and Pseudomonas_E_sp._S8_bc07__testmultiplegenomes.RAST.CDS.5834 and Pseudomonas_E_sp._S8_bc07__testmultiplegenomes.RAST.CDS.3307 and Pseudomonas_E_sp._S8_bc07__testmultiplegenomes.RAST.CDS.2130 and Pseudomonas_E_sp._S8_bc07__testmultiplegenomes.RAST.CDS.5256 and Pseudomonas_E_sp._S8_bc07__testmultiplegenomes.RAST.CDS.5242 and (Pseudomonas_E_sp._S8_bc07__testmultiplegenomes.RAST.CDS.3213 or Pseudomonas_E_sp._S8_bc07__testmultiplegenomes.RAST.CDS.3212) and Pseudomonas_E_sp._S8_bc07__testmultiplegenomes.RAST.CDS.5245 and Pseudomonas_E_sp._S8_bc07__testmultiplegenomes.RAST.CDS.4431 and Pseudomonas_E_sp._S8_bc07__testmultiplegenomes.RAST.CDS.4432 and Pseudomonas_E_sp._S8_bc07__testmultiplegenomes.RAST.CDS.5260 and (Pseudomonas_E_sp._S8_bc07__testmultiplegenomes.RAST.CDS.3348 or Pseudomonas_E_sp._S8_bc07__testmultiplegenomes.RAST.CDS.3349) and (Pseudomonas_E_sp._S8_bc07__testmultiplegenomes.RAST.CDS.5261 or Pseudomonas_E_sp._S8_bc07__testmultiplegenomes.RAST.CDS.5262) and Pseudomonas_E_sp._S8_bc07__testmultiplegenomes.RAST.CDS.5681 and Pseudomonas_E_sp._S8_bc07__testmultiplegenomes.RAST.CDS.250 and Pseudomonas_E_sp._S8_bc07__testmultiplegenomes.RAST.CDS.5252 and Pseudomonas_E_sp._S8_bc07__testmultiplegenomes.RAST.CDS.5220 and Pseudomonas_E_sp._S8_bc07__testmultiplegenomes.RAST.CDS.5257 and Pseudomonas_E_sp._S8_bc07__testmultiplegenomes.RAST.CDS.5377 and Pseudomonas_E_sp._S8_bc07__testmultiplegenomes.RAST.CDS.3848 and Pseudomonas_E_sp._S8_bc07__testmultiplegenomes.RAST.CDS.5493 and Pseudomonas_E_sp._S8_bc07__testmultiplegenomes.RAST.CDS.5240 and Pseudomonas_E_sp._S8_bc07__testmultiplegenomes.RAST.CDS.2126 and Pseudomonas_E_sp._S8_bc07__testmultiplegenomes.RAST.CDS.5238 and Pseudomonas_E_sp._S8_bc07__testmultiplegenomes.RAST.CDS.5212 and Pseudomonas_E_sp._S8_bc07__testmultiplegenomes.RAST.CDS.5254 and Pseudomonas_E_sp._S8_bc07__testmultiplegenomes.RAST.CDS.5239 and Pseudomonas_E_sp._S8_bc07__testmultiplegenomes.RAST.CDS.5674 and Pseudomonas_E_sp._S8_bc07__testmultiplegenomes.RAST.CDS.4026 and Pseudomonas_E_sp._S8_bc07__testmultiplegenomes.RAST.CDS.5221 and Pseudomonas_E_sp._S8_bc07__testmultiplegenomes.RAST.CDS.5492 and (Pseudomonas_E_sp._S8_bc07__testmultiplegenomes.RAST.CDS.3522 or Pseudomonas_E_sp._S8_bc07__testmultiplegenomes.RAST.CDS.3425) and Pseudomonas_E_sp._S8_bc07__testmultiplegenomes.RAST.CDS.5158 and Pseudomonas_E_sp._S8_bc07__testmultiplegenomes.RAST.CDS.5255) or Pseudomonas_E_sp._S8_bc07__testmultiplegenomes.RAST.CDS.3194 or Pseudomonas_E_sp._S8_bc07__testmultiplegenomes.RAST.CDS.5615 or Pseudomonas_E_sp._S8_bc07__testmultiplegenomes.RAST.CDS.5219 or Pseudomonas_E_sp._S8_bc07__testmultiplegenomes.RAST.CDS.5222.
- -> RNA transcription in the cytosol. RNA transcription, encoded by Pseudomonas_E_sp._S8_bc07__testmultiplegenomes.RAST.CDS.3337 and Pseudomonas_E_sp._S8_bc07__testmultiplegenomes.RAST.CDS.5264 and (Pseudomonas_E_sp._S8_bc07__testmultiplegenomes.RAST.CDS.5223 or Pseudomonas_E_sp._S8_bc07__testmultiplegenomes.RAST.CDS.5228 or Pseudomonas_E_sp._S8_bc07__testmultiplegenomes.RAST.CDS.5229 or Pseudomonas_E_sp._S8_bc07__testmultiplegenomes.RAST.CDS.5230 or Pseudomonas_E_sp._S8_bc07__testmultiplegenomes.RAST.CDS.5227 or Pseudomonas_E_sp._S8_bc07__testmultiplegenomes.RAST.CDS.5225 or Pseudomonas_E_sp._S8_bc07__testmultiplegenomes.RAST.CDS.5226 or Pseudomonas_E_sp._S8_bc07__testmultiplegenomes.RAST.CDS.5224) and (Pseudomonas_E_sp._S8_bc07__testmultiplegenomes.RAST.CDS.3586 or Pseudomonas_E_sp._S8_bc07__testmultiplegenomes.RAST.CDS.3587) and (Pseudomonas_E_sp._S8_bc07__testmultiplegenomes.RAST.CDS.5227 or Pseudomonas_E_sp._S8_bc07__testmultiplegenomes.RAST.CDS.5229 or Pseudomonas_E_sp._S8_bc07__testmultiplegenomes.RAST.CDS.5230 or Pseudomonas_E_sp._S8_bc07__testmultiplegenomes.RAST.CDS.5223 or Pseudomonas_E_sp._S8_bc07__testmultiplegenomes.RAST.CDS.5228 or Pseudomonas_E_sp._S8_bc07__testmultiplegenomes.RAST.CDS.5224 or Pseudomonas_E_sp._S8_bc07__testmultiplegenomes.RAST.CDS.5226 or Pseudomonas_E_sp._S8_bc07__testmultiplegenomes.RAST.CDS.5225) and Pseudomonas_E_sp._S8_bc07__testmultiplegenomes.RAST.CDS.5156 and (Pseudomonas_E_sp._S8_bc07__testmultiplegenomes.RAST.CDS.6549 or Pseudomonas_E_sp._S8_bc07__testmultiplegenomes.RAST.CDS.6548) and Pseudomonas_E_sp._S8_bc07__testmultiplegenomes.RAST.CDS.4464.
Boundary reactions, cytosol, leaves the system: 5-deoxyribose; 5-Methylthio-D-ribose; KDO(2)-lipid IV(A) with laurate.
Boundary reactions, extracellular space, both ways: 2-Hydroxyphenylacetate; 4-Aminobutanoate; 4-hydroxybenzoate; Malonate; L-cysteate(1-); Acetoacetate; Acetaldehyde; N-acetyl-D-glucosamine; Adenine; Adenosylcobalamin; 2-Oxoglutarate; D-alanine; L-alanine; D-Alanyl-D-alanine; Allantoin; L-arabinose; Arbutin; L-arginine; L-aspartate; (R)-3-hydroxybutyrate; Biotin; Butyrate; butanesulfonate; benzoate; Benzamide; calcium(2+); Cob(I)alamin; Cadmium; L-cysteinylglycine; Choline; Citrate; Chloride; Carbon dioxide; Co2+; L-Carnitine; cytosine; Cu2+; Cytidine; 2-deoxyadenosine; Ethanolamine; ethanesulfonate; Ethanol; Fe2+; Fe3+; D-Fructose; Fumarate; D-Galactonate; galactitol; D-Glucosamine; glycolaldehyde; D-glucose; D-glucarate(2-); L-glutamine; L-glutamate; glycine betaine; Glycerol; Glycerol 3-phosphate; Guanosine; proton; Water; Hexadecanoate (n-C16:0); hexanesulfonate; Hg2+; L-histidine; L-isoleucine; Inosine; Isethionic acid; potassium; D-lactate; L-lactate; L-leucine; L-lysine; D-Malate; L-malate; Maltose; D-Mannose; D-Methionine; L-methionine; L-methionine-R-sulfoxide; L-Methionine Sulfoxide; magnesium; Mn2+; D-Mannitol; 3-(n-Morpholino)Propanesulfonic Acid; methanesulfonate; Sodium; Ammonium; nickel; NMN; Nitrite; Nitrate; O2; octadecanoate (n-C18:0); Ornithine; oxalate(2-); Lead; L-phenylalanine; Protoheme; hydrogenphosphate; (R)-Pantothenate; Diphosphate; Phosphonate; L-proline; Putrescine; D-ribose; Riboflavin; Salicin; D-glucitol; L-serine; Siroheme; sulfate; Spermidine; Succinate; Sucrose; sulfoacetate; Taurine; Thiamin; Thymidine; Trehalose; L-tryptophan; thiosulfate(2-); tetradecanoate (n-C14:0); L-tyrosine; uracil; Urea; Uridine; L-valine; Xanthine; Zinc.
Boundary reactions, cytosol, both ways: Produced biomass.

Genes: Pseudomonas_E_sp._S8_bc07__testmultiplegenomes.RAST.CDS.582, Pseudomonas_E_sp._S8_bc07__testmultiplegenomes.RAST.CDS.2763, Pseudomonas_E_sp._S8_bc07__testmultiplegenomes.RAST.CDS.2762, Pseudomonas_E_sp._S8_bc07__testmultiplegenomes.RAST.CDS.3197, Pseudomonas_E_sp._S8_bc07__testmultiplegenomes.RAST.CDS.3196, Pseudomonas_E_sp._S8_bc07__testmultiplegenomes.RAST.CDS.6573, Pseudomonas_E_sp._S8_bc07__testmultiplegenomes.RAST.CDS.4463, Pseudomonas_E_sp._S8_bc07__testmultiplegenomes.RAST.CDS.2370, Pseudomonas_E_sp._S8_bc07__testmultiplegenomes.RAST.CDS.2371, Pseudomonas_E_sp._S8_bc07__testmultiplegenomes.RAST.CDS.2369, Pseudomonas_E_sp._S8_bc07__testmultiplegenomes.RAST.CDS.2368, Pseudomonas_E_sp._S8_bc07__testmultiplegenomes.RAST.CDS.2372, Pseudomonas_E_sp._S8_bc07__testmultiplegenomes.RAST.CDS.4462, Pseudomonas_E_sp._S8_bc07__testmultiplegenomes.RAST.CDS.4460, Pseudomonas_E_sp._S8_bc07__testmultiplegenomes.RAST.CDS.5273, Pseudomonas_E_sp._S8_bc07__testmultiplegenomes.RAST.CDS.2362, Pseudomonas_E_sp._S8_bc07__testmultiplegenomes.RAST.CDS.6820, Pseudomonas_E_sp._S8_bc07__testmultiplegenomes.RAST.CDS.4025, Pseudomonas_E_sp._S8_bc07__testmultiplegenomes.RAST.CDS.6472, Pseudomonas_E_sp._S8_bc07__testmultiplegenomes.RAST.CDS.5375, Pseudomonas_E_sp._S8_bc07__testmultiplegenomes.RAST.CDS.127, Pseudomonas_E_sp._S8_bc07__testmultiplegenomes.RAST.CDS.129, Pseudomonas_E_sp._S8_bc07__testmultiplegenomes.RAST.CDS.128, Pseudomonas_E_sp._S8_bc07__testmultiplegenomes.RAST.CDS.125, Pseudomonas_E_sp._S8_bc07__testmultiplegenomes.RAST.CDS.126, Pseudomonas_E_sp._S8_bc07__testmultiplegenomes.RAST.CDS.3345, Pseudomonas_E_sp._S8_bc07__testmultiplegenomes.RAST.CDS.5157, Pseudomonas_E_sp._S8_bc07__testmultiplegenomes.RAST.CDS.5232, Pseudomonas_E_sp._S8_bc07__testmultiplegenomes.RAST.CDS.3310, Pseudomonas_E_sp._S8_bc07__testmultiplegenomes.RAST.CDS.4024, Pseudomonas_E_sp._S8_bc07__testmultiplegenomes.RAST.CDS.5259, Pseudomonas_E_sp._S8_bc07__testmultiplegenomes.RAST.CDS.2261, Pseudomonas_E_sp._S8_bc07__testmultiplegenomes.RAST.CDS.6049, Pseudomonas_E_sp._S8_bc07__testmultiplegenomes.RAST.CDS.4424, Pseudomonas_E_sp._S8_bc07__testmultiplegenomes.RAST.CDS.4729, Pseudomonas_E_sp._S8_bc07__testmultiplegenomes.RAST.CDS.3521, Pseudomonas_E_sp._S8_bc07__testmultiplegenomes.RAST.CDS.5263, Pseudomonas_E_sp._S8_bc07__testmultiplegenomes.RAST.CDS.5246, Pseudomonas_E_sp._S8_bc07__testmultiplegenomes.RAST.CDS.3850, Pseudomonas_E_sp._S8_bc07__testmultiplegenomes.RAST.CDS.5247, Pseudomonas_E_sp._S8_bc07__testmultiplegenomes.RAST.CDS.5253, Pseudomonas_E_sp._S8_bc07__testmultiplegenomes.RAST.CDS.5500, Pseudomonas_E_sp._S8_bc07__testmultiplegenomes.RAST.CDS.334, Pseudomonas_E_sp._S8_bc07__testmultiplegenomes.RAST.CDS.333, Pseudomonas_E_sp._S8_bc07__testmultiplegenomes.RAST.CDS.5935, Pseudomonas_E_sp._S8_bc07__testmultiplegenomes.RAST.CDS.6463, Pseudomonas_E_sp._S8_bc07__testmultiplegenomes.RAST.CDS.5236, Pseudomonas_E_sp._S8_bc07__testmultiplegenomes.RAST.CDS.5241, Pseudomonas_E_sp._S8_bc07__testmultiplegenomes.RAST.CDS.3582, Pseudomonas_E_sp._S8_bc07__testmultiplegenomes.RAST.CDS.5251, Pseudomonas_E_sp._S8_bc07__testmultiplegenomes.RAST.CDS.5249, Pseudomonas_E_sp._S8_bc07__testmultiplegenomes.RAST.CDS.5250, Pseudomonas_E_sp._S8_bc07__testmultiplegenomes.RAST.CDS.5244, Pseudomonas_E_sp._S8_bc07__testmultiplegenomes.RAST.CDS.5497, Pseudomonas_E_sp._S8_bc07__testmultiplegenomes.RAST.CDS.5265, Pseudomonas_E_sp._S8_bc07__testmultiplegenomes.RAST.CDS.5680, Pseudomonas_E_sp._S8_bc07__testmultiplegenomes.RAST.CDS.3523, Pseudomonas_E_sp._S8_bc07__testmultiplegenomes.RAST.CDS.3524, Pseudomonas_E_sp._S8_bc07__testmultiplegenomes.RAST.CDS.3851, Pseudomonas_E_sp._S8_bc07__testmultiplegenomes.RAST.CDS.5243, Pseudomonas_E_sp._S8_bc07__testmultiplegenomes.RAST.CDS.4728, Pseudomonas_E_sp._S8_bc07__testmultiplegenomes.RAST.CDS.5237, Pseudomonas_E_sp._S8_bc07__testmultiplegenomes.RAST.CDS.2127, Pseudomonas_E_sp._S8_bc07__testmultiplegenomes.RAST.CDS.2125, Pseudomonas_E_sp._S8_bc07__testmultiplegenomes.RAST.CDS.5231, Pseudomonas_E_sp._S8_bc07__testmultiplegenomes.RAST.CDS.3263, Pseudomonas_E_sp._S8_bc07__testmultiplegenomes.RAST.CDS.5248, Pseudomonas_E_sp._S8_bc07__testmultiplegenomes.RAST.CDS.6214, Pseudomonas_E_sp._S8_bc07__testmultiplegenomes.RAST.CDS.5834, Pseudomonas_E_sp._S8_bc07__testmultiplegenomes.RAST.CDS.3307, Pseudomonas_E_sp._S8_bc07__testmultiplegenomes.RAST.CDS.2130, Pseudomonas_E_sp._S8_bc07__testmultiplegenomes.RAST.CDS.5256, Pseudomonas_E_sp._S8_bc07__testmultiplegenomes.RAST.CDS.5242, Pseudomonas_E_sp._S8_bc07__testmultiplegenomes.RAST.CDS.3213, Pseudomonas_E_sp._S8_bc07__testmultiplegenomes.RAST.CDS.3212, Pseudomonas_E_sp._S8_bc07__testmultiplegenomes.RAST.CDS.5245, Pseudomonas_E_sp._S8_bc07__testmultiplegenomes.RAST.CDS.4431, Pseudomonas_E_sp._S8_bc07__testmultiplegenomes.RAST.CDS.4432, Pseudomonas_E_sp._S8_bc07__testmultiplegenomes.RAST.CDS.5260, Pseudomonas_E_sp._S8_bc07__testmultiplegenomes.RAST.CDS.3348, Pseudomonas_E_sp._S8_bc07__testmultiplegenomes.RAST.CDS.3349, Pseudomonas_E_sp._S8_bc07__testmultiplegenomes.RAST.CDS.5261, Pseudomonas_E_sp._S8_bc07__testmultiplegenomes.RAST.CDS.5262, Pseudomonas_E_sp._S8_bc07__testmultiplegenomes.RAST.CDS.5681, Pseudomonas_E_sp._S8_bc07__testmultiplegenomes.RAST.CDS.250, Pseudomonas_E_sp._S8_bc07__testmultiplegenomes.RAST.CDS.5252, Pseudomonas_E_sp._S8_bc07__testmultiplegenomes.RAST.CDS.5220, Pseudomonas_E_sp._S8_bc07__testmultiplegenomes.RAST.CDS.5257, Pseudomonas_E_sp._S8_bc07__testmultiplegenomes.RAST.CDS.5377, Pseudomonas_E_sp._S8_bc07__testmultiplegenomes.RAST.CDS.3848, Pseudomonas_E_sp._S8_bc07__testmultiplegenomes.RAST.CDS.5493, Pseudomonas_E_sp._S8_bc07__testmultiplegenomes.RAST.CDS.5240, Pseudomonas_E_sp._S8_bc07__testmultiplegenomes.RAST.CDS.2126, Pseudomonas_E_sp._S8_bc07__testmultiplegenomes.RAST.CDS.5238, Pseudomonas_E_sp._S8_bc07__testmultiplegenomes.RAST.CDS.5212, Pseudomonas_E_sp._S8_bc07__testmultiplegenomes.RAST.CDS.5254, Pseudomonas_E_sp._S8_bc07__testmultiplegenomes.RAST.CDS.5239, Pseudomonas_E_sp._S8_bc07__testmultiplegenomes.RAST.CDS.5674, Pseudomonas_E_sp._S8_bc07__testmultiplegenomes.RAST.CDS.4026, Pseudomonas_E_sp._S8_bc07__testmultiplegenomes.RAST.CDS.5221, Pseudomonas_E_sp._S8_bc07__testmultiplegenomes.RAST.CDS.5492, Pseudomonas_E_sp._S8_bc07__testmultiplegenomes.RAST.CDS.3522, Pseudomonas_E_sp._S8_bc07__testmultiplegenomes.RAST.CDS.3425, Pseudomonas_E_sp._S8_bc07__testmultiplegenomes.RAST.CDS.5158, Pseudomonas_E_sp._S8_bc07__testmultiplegenomes.RAST.CDS.5255, Pseudomonas_E_sp._S8_bc07__testmultiplegenomes.RAST.CDS.3194, Pseudomonas_E_sp._S8_bc07__testmultiplegenomes.RAST.CDS.5615, Pseudomonas_E_sp._S8_bc07__testmultiplegenomes.RAST.CDS.5219, Pseudomonas_E_sp._S8_bc07__testmultiplegenomes.RAST.CDS.5222, Pseudomonas_E_sp._S8_bc07__testmultiplegenomes.RAST.CDS.3337, Pseudomonas_E_sp._S8_bc07__testmultiplegenomes.RAST.CDS.5264, Pseudomonas_E_sp._S8_bc07__testmultiplegenomes.RAST.CDS.5223, Pseudomonas_E_sp._S8_bc07__testmultiplegenomes.RAST.CDS.5228, Pseudomonas_E_sp._S8_bc07__testmultiplegenomes.RAST.CDS.5229, Pseudomonas_E_sp._S8_bc07__testmultiplegenomes.RAST.CDS.5230, Pseudomonas_E_sp._S8_bc07__testmultiplegenomes.RAST.CDS.5227, Pseudomonas_E_sp._S8_bc07__testmultiplegenomes.RAST.CDS.5225, Pseudomonas_E_sp._S8_bc07__testmultiplegenomes.RAST.CDS.5226, Pseudomonas_E_sp._S8_bc07__testmultiplegenomes.RAST.CDS.5224, Pseudomonas_E_sp._S8_bc07__testmultiplegenomes.RAST.CDS.3586, Pseudomonas_E_sp._S8_bc07__testmultiplegenomes.RAST.CDS.3587, Pseudomonas_E_sp._S8_bc07__testmultiplegenomes.RAST.CDS.5156, Pseudomonas_E_sp._S8_bc07__testmultiplegenomes.RAST.CDS.6549, Pseudomonas_E_sp._S8_bc07__testmultiplegenomes.RAST.CDS.6548, Pseudomonas_E_sp._S8_bc07__testmultiplegenomes.RAST.CDS.4464